Flagellar assembly - Brachyspira pilosicoli P43/6/78
KEGG pathway bpip02040
Organism: Brachyspira pilosicoli P43/6/78 (Prokaryotes > Bacteria > Spirochaetota > Brachyspira)
Projected from a reference pathway through KEGG orthologs, so not all of it need apply to this organism.
Only part of this genome's gene assignments is listed here.
Class: Cellular Processes > Cell motility

Genes:
* flgE (BPP43_11335): flagellar hook protein FlgE [K02390]
* flgG (BPP43_05210): flagellar basal-body rod protein FlgG [K02392]
* flgK (BPP43_08390): flagellar hook-associated protein 1 [K02396]
* BPP43_02840: flagellar hook-associated protein FlgL [K02397]
* BPP43_09140: flagellin domain protein [K02406]
* BPP43_02940: flagellar hook associated protein FliD [K02407]
* BPP43_08255: putative flagellar hook basal body protein FliE [K02408]
* fliF (BPP43_04745): flagellar M-ring protein FliF [K02409]
* fliG (BPP43_04740): flagellar motor switch protein FliG [K02410]
* fliH (BPP43_04735): flagellar assembly protein FliH [K02411]
* BPP43_04730: flagellar biosynthesis/type III secretory pathway ATPase FliI [K02412; EC 7.4.2.8]
* BPP43_07005: endoflagellar basal body-associated protein [K02415]
* fliM (BPP43_07010): flagellar motor switch protein FliM [K02416]
* BPP43_04155: putative flagellar protein FliO/FliZ [K02420]
